AGORA2 Prevotella oralis HGA0225: NAD metabolism
Organism: Prevotella oralis HGA0225
20 reactions and 26 genes.
Reactions are grouped by the subsystem they have in other AGORA2 strains.

1. L-aspartate oxidase (ASPO1), EC 1.4.3.16
   L-aspartate + H2O + O2 → Hydrogen peroxide + Ammonium + Oxaloacetate  (cytoplasm)
   Genes: HMPREF1475_RS04245 or WP_004369719.1

2. L-aspartate oxidase (ASPO5), EC 1.4.3.16
   L-aspartate + Fumarate → H+ + Iminoaspartate + Succinate  (cytoplasm)

3. quinolinate synthase (QULNS), EC 4.1.99.-
   Dihydroxyacetone phosphate + Iminoaspartate → 2 H2O + phosphate + quinolinate(2-)  (cytoplasm)
   Genes: 1203550.3.1578.peg

4. Nicotinate-Nucleotide Diphosphorylase (Carboxylating) (NNDPR), EC 2.4.2.19
   2 H+ + 5-Phospho-alpha-D-ribose 1-diphosphate + quinolinate(2-) → CO2 + Nicotinate D-ribonucleotide + Diphosphate  (cytoplasm)
   Genes: 1203550.3.421.peg

5. Nicotinate-Nucleotide Adenylyltransferase (NNATr), EC 2.7.7.1, 2.7.7.18
   ATP + H+ + Nicotinate D-ribonucleotide → Deamino-NAD+ + Diphosphate  (cytoplasm)
   Genes: 1203550.3.1284_4.peg

6. NAD synthase (nh3) (NADS1), EC 6.3.1.5, 6.3.5.1
   ATP + Deamino-NAD+ + Ammonium → AMP + H+ + NAD+ + Diphosphate  (cytoplasm)
   Genes: 1203550.3.400.peg

7. NAD Synthase (Glutamine-Hydrolysing) (NADS2), EC 6.3.5.1
   ATP + Deamino-NAD+ + L-glutamine + H2O → AMP + L-glutamate + H+ + NAD+ + Diphosphate  (cytoplasm)
   Genes: HMPREF1475_RS01895 or WP_004368647.1

8. Nicotinate-nucleotide dimethylbenzimidazole phosphoribosyltransferase (NNDMBRT), EC 2.4.2.21
   5,6-Dimethylbenzimidazole + Nicotinate D-ribonucleotide → N1-(5-Phospho-alpha-D-ribosyl)-5,6-dimethylbenzimidazole + H+ + Nicotinate  (cytoplasm)
   Genes: HMPREF1475_RS10260 or WP_004368202.1

9. NAPRTase (NAPRT), EC 2.4.2.11
   H+ + Nicotinate + 5-Phospho-alpha-D-ribose 1-diphosphate → Nicotinate D-ribonucleotide + Diphosphate  (cytoplasm)
   Genes: HMPREF1475_RS07110 or WP_004369071.1

10. Nicotinate D-Ribonucleotide Phosphohydrolase (NT5C), EC 3.1.3.-, 3.1.3.5
   H2O + Nicotinate D-ribonucleotide → Nicotinate D-ribonucleoside + phosphate  (cytoplasm)
   Genes: HMPREF1475_RS00725 or HMPREF1475_RS04735 or HMPREF1475_RS04740

11. Nicotinate D-Ribonucleoside Kinase (NICRNS), EC 2.7.1.173
   ATP + Nicotinate D-ribonucleoside → ADP + H+ + Nicotinate D-ribonucleotide  (cytoplasm)

12. nucleotide phosphatase (NP1_r), EC 2.4.2.1
   H+ + Nicotinate + alpha-D-Ribose 1-phosphate ⇌ Nicotinate D-ribonucleoside + phosphate  (cytoplasm)
   Genes: HMPREF1475_RS01035 or HMPREF1475_RS02940 or WP_004370046.1

13. L-aspartate oxidase (ASPO6), EC 1.4.3.16
   L-aspartate + O2 → Hydrogen peroxide + H+ + Iminoaspartate  (cytoplasm)
   Genes: 1203550.3.918.peg

14. Aldehyde:Oxygen Oxidoreductase (HMR_7677), EC 1.2.3.1
   1-methylnicotinamide + H2O + O2 → N1-Methyl-4-Pyridone-5-Carboxamide + Hydrogen peroxide + H+  (cytoplasm)
   Genes: WP_004369651.1

15. Aldehyde:Oxygen Oxidoreductase (HMR_7678), EC 1.2.3.1
   1-methylnicotinamide + H2O + O2 → N1-Methyl-2-Pyridone-5-Carboxamide + Hydrogen peroxide + H+  (cytoplasm)
   Genes: WP_004369651.1

16. NAD Kinase (NADK), EC 2.7.1.23
   ATP + NAD+ → ADP + H+ + NADP+  (cytoplasm)
   Genes: WP_004368687.1 or HMPREF1475_RS05565

17. NAD kinase (dTTP) (NADK2), EC 2.7.1.23
   dTTP + NAD+ → dTDP + H+ + NADP+  (cytoplasm)
   Genes: WP_004368687.1 or HMPREF1475_RS05565

18. nicotinamide-nucleotide adenylyltransferase (NMNAT), EC 2.7.7.1, 2.7.7.18
   ATP + H+ + NMN → NAD+ + Diphosphate  (cytoplasm)
   Genes: WP_004368879.1 or WP_004370121.1 or HMPREF1475_RS05990

19. NMN phosphatase (NMNPH), EC 3.1.3.2
   ADP + H+ + NMN → ATP + N-Ribosylnicotinamide  (cytoplasm)
   Genes: HMPREF1475_RS07965

20. Purine-Nucleoside Phosphorylase (PNP), EC 2.4.2.-, 2.4.2.1
   phosphate + N-Ribosylnicotinamide ⇌ H+ + Nicotinamide + alpha-D-Ribose 1-phosphate  (cytoplasm)
   Genes: HMPREF1475_RS01035 or HMPREF1475_RS02940 or WP_004370046.1

Genes: HMPREF1475_RS04245, WP_004369719.1, 1203550.3.918.peg, WP_004369651.1, WP_004368687.1, HMPREF1475_RS05565, 1203550.3.400.peg, HMPREF1475_RS01895, WP_004368647.1, HMPREF1475_RS07110, WP_004369071.1, WP_004368879.1, WP_004370121.1, HMPREF1475_RS05990, HMPREF1475_RS07965, 1203550.3.1284_4.peg, HMPREF1475_RS10260, WP_004368202.1, 1203550.3.421.peg, HMPREF1475_RS01035, HMPREF1475_RS02940, WP_004370046.1, HMPREF1475_RS00725, HMPREF1475_RS04735, HMPREF1475_RS04740, 1203550.3.1578.peg